Cardiolipin Biosynthesis CL(a-13:0/14:0/a-17:0/i-20:0) (SMP0675454)

Organism: Rattus norvegicus
Category: Metabolite Pathway / Metabolic
Propagated by homology from SMP0230729

Summary:
Cardiolipin (CL) is an important component of the inner mitochondrial membrane where it constitutes about 20% of the total lipid composition. It is essential for the optimal function of numerous enzymes that are involved in mitochondrial energy metabolism (Wikipedia). Cardiolipin biosynthesis occurs mainly in the mitochondria, but there also exists an alternative synthesis route for CDP-diacylglycerol that takes place in the endoplasmic reticulum. This second route may supplement this pathway. All membrane-localized enzymes are coloured dark green in the image. First, dihydroxyacetone phosphate (or glycerone phosphate) from glycolysis is used by the cytosolic enzyme glycerol-3-phosphate dehydrogenase [NAD(+)] to synthesize sn-glycerol 3-phosphate. Second, the mitochondrial outer membrane enzyme glycerol-3-phosphate acyltransferase esterifies an acyl-group to the sn-1 position of sn-glycerol 3-phosphate to form 1-acyl-sn-glycerol 3-phosphate (lysophosphatidic acid or LPA). Third, the enzyme 1-acyl-sn-glycerol-3-phosphate acyltransferase converts LPA into phosphatidic acid (PA or 1,2-diacyl-sn-glycerol 3-phosphate) by esterifying an acyl-group to the sn-2 position of the glycerol backbone. PA is then transferred to the inner mitochondrial membrane to continue cardiolipin synthesis. Fourth, magnesium-dependent phosphatidate cytidylyltransferase catalyzes the conversion of PA into CDP-diacylglycerol. Fifth, CDP-diacylglycerol--glycerol-3-phosphate 3-phosphatidyltransferase synthesizes phosphatidylglycerophosphate (PGP). Sixth, phosphatidylglycerophosphatase and protein-tyrosine phosphatase dephosphorylates PGP to form phosphatidylglycerol (PG). Last, cardiolipin synthase catalyzes the synthesis of cardiolipin by transferring a phosphatidyl group from a second CDP-diacylglycerol to PG. It requires a divalent metal cation cofactor.

References:
PMID 15057822, PMID 22673903, PMID 15489334, PMID 15632090